One subsystem of Model_iJN678 (Doeme/ISB18), a genome-scale metabolic model of Synechocystis sp. PCC 6803: 6 reactions and 6 genes.

1. Glucosamine-1-phosphate N-acetyltransferase, EC 2.3.1.157
   Acetyl-CoA + D-Glucosamine 1-phosphate → H+ + CoA + N-Acetyl-D-glucosamine 1-phosphate  (cytosol)
   Genes: sll0899

2. UDP-N-acetylglucosamine diphosphorylase, EC 2.7.7.23
   H+ + UTP + N-Acetyl-D-glucosamine 1-phosphate → Diphosphate + UDP-N-acetyl-D-glucosamine  (cytosol)
   Genes: sll0899

3. UDP-N-acetyl-D-glucosamine 2-epimerase (Hydrolysis), EC 5.1.3.14
   H2O + UDP-N-acetyl-D-glucosamine ⇌ H+ + UDP + N-Acetyl-D-mannosamine  (cytosol)
   Genes: slr0624

4. UDP-N-acetylglucosamine 1-carboxyvinyltransferase, EC 2.5.1.7
   Phosphoenolpyruvate + UDP-N-acetyl-D-glucosamine → Phosphate + UDP-N-acetyl-3-O-(1-carboxyvinyl)-D-glucosamine  (cytosol)
   Genes: slr0017

5. UDP-N-acetylenolpyruvoylglucosamine reductase, EC 1.1.1.158
   H+ + NADPH + UDP-N-acetyl-3-O-(1-carboxyvinyl)-D-glucosamine → NADP+ + UDP-N-acetylmuramate  (cytosol)
   Genes: slr1424

6. Phosphoglucosamine mutase, EC 5.4.2.10
   D-Glucosamine 1-phosphate ⇌ D-Glucosamine 6-phosphate  (cytosol)
   Genes: sll0726 or sll1758

Subsystem: Aminosugars metabolism